KBase model GCF_000146185.1, a genome-scale metabolic model of Lachnospira eligens ATCC 27750: subsystems with one or two reactions
The model file names no subsystems; reactions are grouped by the subsystem or pathway that their identifiers have in BiGG, VMH, KEGG or MetaCyc, so a group may be only a fragment of its pathway.

- NADP + (S)-3-Hydroxybutyryl-CoA ⇌ NADPH + H+ + Acetoacetyl-CoA in the cytosol. (S)-3-Hydroxybutanoyl-CoA:NADP+ oxidoreductase (EC 1.1.1.157), encoded by EUBELI_RS07945.
- H+ + 4-Carboxymuconolactone → CO2 + 3-oxoadipate-enol-lactone in the cytosol. 4-Carboxymuconolactone carboxy-lyase (EC 4.1.1.44), encoded by EUBELI_RS00915.
Subsystem: Benzoate degradation

- L-Lysine + H+ → CO2 + Cadaverine in the cytosol. L-lysine carboxy-lyase (cadaverine-forming) (EC 4.1.1.18), encoded by EUBELI_RS06905.
- 2-Oxo-6-aminocaproate → H2O + H+ + delta1-Piperideine-2-carboxylate in the cytosol. 6-Amino-2-oxohexanoate cyclation, no gene assigned.
Subsystem: Lysine degradation

- H2O + ATP + GTP + Sulfate ⇌ Phosphate + PPi + GDP + H+ + APS in the cytosol. Sulfate adenyltransferase, encoded by cysD.
- H2S2O3 + O-Acetyl-L-serine + trdrd → Acetate + H+ + Sulfite + L-Cysteine + trdox in the cytosol. O3-acetyl-L-serine:thiosulfate 2-amino-2-carboxyethyltransferase (reducing, L-cysteine-forming) (EC 2.5.1.47, 2.5.1.49), encoded by cysK and cysK.
Subsystem: Cysteine Metabolism

- S-Ribosylhomocysteine → Homocysteine + 4-5-dihydroxy-2-3-pentanedione in the cytosol. S-ribosylhomocysteine lyase (EC 4.4.1.21), encoded by EUBELI_RS08825.
Subsystem: S-adenosyl-L-methionine cycle I

- H2O + LACT ⇌ D-Glucose + Galactose in the cytosol. Lactose galactohydrolase (EC 3.2.1.108, 3.2.1.23), encoded by EUBELI_RS08885.
- Maltose + Maltohexaose ⇌ D-Glucose + Maltoheptaose in the cytosol. Amylomaltase (maltohexaose) (EC 2.4.1.25), encoded by malQ.
Subsystem: Alternate Carbon Metabolism

- H2O + PPi → 2 Phosphate + H+ in the cytosol. diphosphate phosphohydrolase (EC 3.6.1.1), encoded by EUBELI_RS02470.
Subsystem: (aminomethyl)phosphonate degradation

- ATP + Acetate ⇌ ADP + Acetylphosphate in the cytosol. ATP:acetate phosphotransferase (EC 2.7.2.1, 2.7.2.15), encoded by EUBELI_RS05145.
- Phosphate + Acetyl-CoA ⇌ CoA + Acetylphosphate in the cytosol. acetyl-CoA:phosphate acetyltransferase (EC 2.3.1.8), encoded by pta.
Subsystem: Taurine and hypotaurine metabolism

- H2O [cytosol] → H2O [extracellular space]. H2Ot5, no gene assigned.
- L-Glutamate [extracellular space] + H+ [extracellular space] ⇌ L-Glutamate [cytosol] + H+ [cytosol]. GLUt2, encoded by EUBELI_RS08395.
Subsystem: Transport, Vacuolar

- S-Dihydroorotate + Menaquinone 8 → Orotate + Menaquinol 8 in the cytosol. dihydroorotic acid (menaquinone-8) (EC 1.3.3.1), encoded by EUBELI_RS02580 and EUBELI_RS02575.
Subsystem: Purine and Pyrimidine Biosynthesis

- NAD + (S)-3-Hydroxybutyryl-CoA ⇌ NADH + H+ + Acetoacetyl-CoA in the cytosol. (S)-3-Hydroxybutanoyl-CoA:NAD+ oxidoreductase (EC 1.1.1.211, 1.1.1.35), encoded by EUBELI_RS07945.
Subsystem: Fatty Acid Degradation

- L-Lactate + Ubiquinone-8 → Pyruvate + Ubiquinol-8 in the cytosol. lactate oxidation (EC 1.1.2.3), encoded by EUBELI_RS10505.
- L-Lactate + Menaquinone 8 → Pyruvate + Menaquinol 8 in the cytosol. L-Lactate dehydrogenase (menaquinone) (EC 1.1.2.3), encoded by EUBELI_RS10505.
Subsystem: Oxidative Phosphorylation

- APS + FADH2 → FAD + AMP + 2 H+ + Sulfite in the cytosol. AMP,sulfite:acceptor oxidoreductase (adenosine-5'-phosphosulfate-forming) (EC 1.8.99.2), encoded by EUBELI_RS09120 and EUBELI_RS09115.
Subsystem: Sulfur metabolism

- Isopentenyldiphosphate + all-trans-Hexaprenyl diphosphate → PPi + H+ + all-trans-Heptaprenyl diphosphate in the cytosol. trans-hexaprenyltranstransferase (EC 2.5.1.-, 2.5.1.30), encoded by EUBELI_RS01405.
Subsystem: Teichoic acid biosynthesis

- Glycerol-3-phosphate + strcoa → CoA + 1-octadecanoyl-sn-glycerol 3-phosphate in the cytosol. acyl-CoA:sn-glycerol-3-phosphate 1-O-acyltransferase (EC 2.3.1.15), encoded by plsY and plsX and plsX.
Subsystem: superpathway of phospholipid biosynthesis I (bacteria)

- Sedoheptulose 1,7-bisphosphate ⇌ Glycerone-phosphate + D-Erythrose4-phosphate in the cytosol. Sedoheptulose 1,7-bisphosphate D-glyceraldehyde-3-phosphate-lyase (EC 4.1.2.-, 4.1.2.13), encoded by fba.
- D-fructose-6-phosphate + Glyceraldehyde3-phosphate ⇌ D-Xylulose5-phosphate + D-Erythrose4-phosphate in the cytosol. D-Fructose 6-phosphate:D-glyceraldehyde-3-phosphate glycolaldehyde transferase (EC 2.2.1.1), encoded by tkt.
Subsystem: Carbon fixation in photosynthetic organisms

- ATP + NH3 + Undecaprenyl-diphospho-N-acetylmuramoyl-(N-acetylglucosamine)-L-alanyl-D-glutamyl-L-lysyl-D-alanyl-D-alanine → ADP + Phosphate + H+ + Undecaprenyl-diphospho-N-acetylmuramoyl-(N-acetylglucosamine)-L-alanyl-D-glutaminyl-L-lysyl-D-alanyl-D-alanine in the cytosol. Undecaprenyl-diphospho-N-acetylmuramoyl-(N-acetylglucosamine)- (EC 6.3.1.2), encoded by glnA.
Subsystem: Peptidoglycan Metabolism

- H2O + GTP → Formate + H+ + 7,8-Dihydroneopterin 3'-triphosphate in the cytosol. GTP 7,8-8,9-dihydrolase (EC 3.5.4.16), encoded by folE.
- 1-4-Dihydroxy-2-naphthoate + Farnesylfarnesylgeraniol → CO2 + PPi + 2-Demethylmenaquinol 8 in the cytosol. 1,4-dihydroxy-2-naphthoate octaprenyltransferase (EC 2.5.1.74), no gene assigned.
Subsystem: superpathway of chorismate metabolism

- H+ + H2CO3 ⇌ H2O + CO2 in the cytosol. carbonate hydro-lyase (carbon-dioxide-forming) (EC 4.2.1.1), encoded by EUBELI_RS13200.
Subsystem: Nitrogen metabolism

- 5-Deoxy glucuronic acid ⇌ DKH in the cytosol. 5-Deoxy-glucuranate isomerase (EC 5.3.1.-), encoded by iolB.
Subsystem: Inositol phosphate metabolism

- Isopentenyldiphosphate + Farnesyldiphosphate → PPi + H+ + trans,trans,cis-Geranylgeranyl diphosphate in the cytosol. Farnesyl diphosphate:Isopentenyl diphosphate farnesyl cistransferase (EC 2.5.1.-), encoded by EUBELI_RS04085.
Subsystem: rubber biosynthesis

- H2O + Cys-Gly ⇌ Glycine + L-Cysteine in the cytosol. L-cysteinylglycine dipeptidase (EC 3.4.11.1, 3.4.11.2, 3.4.11.23), encoded by (EUBELI_RS06750 and EUBELI_RS02475) or (EUBELI_RS05830 and EUBELI_RS00980 and EUBELI_RS10605).
- L-Glutamate + Cys-Gly → H2O + GSH in the cytosol. glutathione gamma-glutamylaminopeptidase (EC 2.3.2.2, 3.4.19.13), no gene assigned.
Subsystem: Glutathione metabolism

- ADP [cytosol] + Phosphate [cytosol] + 4 H+ [extracellular space] ⇌ H2O [cytosol] + ATP [cytosol] + 3 H+ [cytosol]. F(1)-ATPase (EC 3.6.3.14, 7.1.2.2), encoded by atpG and atpH and atpA and atpA and atpC and atpD and atpH and atpG and EUBELI_RS09305 and atpD and atpC.
Subsystem: ATP biosynthesis

- S-Adenosyl-L-methionine + UroporphyrinogenIII ⇌ S-Adenosyl-homocysteine + H+ + Precorrin 1 in the cytosol. S-adenosyl-L-methionine:uroporphyrinogen-III C-methyltransferase (EC 2.1.1.107), encoded by cobA.
- S-Adenosyl-L-methionine + Precorrin 1 ⇌ S-Adenosyl-homocysteine + Precorrin 2 in the cytosol. S-adenosyl-L-methionine:precorrin-1 C-methyltransferase (EC 2.1.1.107), encoded by cobA.
Subsystem: adenosylcobalamin biosynthesis II (aerobic)

- L-Alanine ⇌ D-Alanine in the cytosol. alanine racemase (EC 5.1.1.1), encoded by alr.
- ATP + 2 D-Alanine → ADP + Phosphate + H+ + Ala-Ala in the cytosol. D-AlanineD-Alanine ligase (ADP-forming) (EC 6.3.2.4), no gene assigned.
Subsystem: D-Alanine metabolism

- ATP + CoA + Acetoacetate → PPi + AMP + H+ + Acetoacetyl-CoA in the cytosol. Acetoacetate:CoA ligase (AMP-forming) (EC 6.2.1.16), encoded by EUBELI_RS00570 and EUBELI_RS09175 and EUBELI_RS11850 and EUBELI_RS01305.
Subsystem: Butanoate metabolism

- D-Lactate + Ubiquinone-8 → Pyruvate + Ubiquinol-8 in the cytosol. D-lactate dehydrogenase (EC 1.1.-.-, 1.1.2.4, 1.1.5.-), encoded by EUBELI_RS00895.
Subsystem: superpathway of methylglyoxal degradation

- Isopentenyldiphosphate + Geranylgeranyl diphosphate → PPi + H+ + pendp in the cytosol. geranylgeranyl-diphosphate:isopentenyl-diphosphate transtransferase (EC 2.5.1.81), encoded by EUBELI_RS01405.
Subsystem: ophiobolin F biosynthesis

- Isopentenyldiphosphate + pendp → PPi + H+ + all-trans-Hexaprenyl diphosphate in the cytosol. PPTT (EC 2.5.1.-, 2.5.1.33), encoded by EUBELI_RS01405.
Subsystem: Quinone Biosynthesis

- ATP + CoA + ocdca → PPi + AMP + H+ + strcoa in the cytosol. acyl-coenzyme A ligase (EC 6.2.1.3), encoded by EUBELI_RS00570 and EUBELI_RS09175 and EUBELI_RS11850 and EUBELI_RS01305.
- ATP + CoA + Myristic acid → PPi + AMP + H+ + Myristoyl-CoA in the cytosol. acyl-coenzyme A ligase (EC 6.2.1.3), encoded by EUBELI_RS00570 and EUBELI_RS09175 and EUBELI_RS11850 and EUBELI_RS01305.
Subsystem: long-chain fatty acid activation

- NAD + 3-Hydroxyisobutyrate ⇌ NADH + H+ + 3-Oxo-2-methylpropanoate in the cytosol. 3-Hydroxy-2-methylpropanoate:NAD+ oxidoreductase (EC 1.1.1.31), encoded by EUBELI_RS07945.
- NAD + 2-Isopropylmalate → NADH + CO2 + 4MOP in the cytosol. 3-isopropylmalate dehydrogenase, no gene assigned.
Subsystem: Valine, leucine, and isoleucine metabolism

- H+ [extracellular space] + K+ [cytosol] ⇌ H+ [cytosol] + K+ [extracellular space]. potassium transport out via proton antiport (EC 2.A.37.-.-), encoded by EUBELI_RS11145 or EUBELI_RS07585 or (EUBELI_RS11140 and trkA).
Subsystem: Channel-type facilitator

- AMP + Triphosphate ⇌ ADP + PPi in the cytosol. adenylate kinase (Inorganic triphosphate), encoded by EUBELI_RS01545.
Subsystem: Nucleotide Metabolism

- S-Dihydroorotate + Ubiquinone-8 → Orotate + Ubiquinol-8 in the cytosol. (S)-dihydroorotate:quinone oxidoreductase (EC 1.3.3.1, 1.3.5.2), encoded by EUBELI_RS02580 and EUBELI_RS02575.
Subsystem: superpathway of histidine, purine, and pyrimidine biosynthesis

- ATP + Sedoheptulose7-phosphate ⇌ ADP + H+ + Sedoheptulose 1,7-bisphosphate in the cytosol. ATP:Sedoheptulose 7-phosphate 1-phosphotransferase (EC 2.7.1.11), encoded by pfkA and EUBELI_RS02330.
Subsystem: sedoheptulose bisphosphate bypass

- ATP + CoA + octadecenoate → PPi + AMP + Octadecenoyl-CoA in the cytosol. fatty-acid--CoA ligase (octadecenoate), encoded by EUBELI_RS00570 and EUBELI_RS09175 and EUBELI_RS11850 and EUBELI_RS01305.
Subsystem: Fatty acid activation

- NAD + CoA + 4MOP → NADH + CO2 + Isovaleryl-CoA in the cytosol. 4-methyl-2-oxopentanoate:NAD+ oxidoreductase (CoA-mehtylpropanoylating) (EC 1.2.1.25), no gene assigned.
Subsystem: L-leucine degradation I

- Fumarate + 2-Demethylmenaquinol 8 → Succinate + 2-Demethylmenaquinone 8 in the cytosol. fumarate reductase (EC 1.3.99.1), no gene assigned.
Subsystem: Citric Acid Cycle

- UDP-N-acetyl-D-mannosamine + Undecaprenyl diphospho N-acetyl-glucosamine → UDP + N-Acetyl-beta-D-mannosaminyl-1,4-N-acetyl-D- glucosaminyldiphosphoundecaprenol in the cytosol. UDP-N-acetyl-D-mannosamine:N-acetyl-beta-D-glucosaminyldiphosphoundecaprenol beta-1,4-N-acetylmannosaminyltransferase (EC 2.4.1.187), no gene assigned.
Subsystem: poly(ribitol phosphate) wall teichoic acid biosynthesis I (B. subtilis)

- Fumarate + Ubiquinol-8 → Succinate + Ubiquinone-8 in the cytosol. fumarate reductase complex (i.e. FRD, involved in anaerobic respiration, repressed in aerobic respiration) (EC 1.3.5.1, 1.3.99.1), no gene assigned.
Subsystem: aerobic respiration I (cytochrome c)

- Pyruvate + L-Aspartate4-semialdehyde → 2 H2O + H+ + Dihydrodipicolinate in the cytosol. L-Aspartate-4-semialdehyde hydro-lyase (adding pyruvate and cyclizing) (EC 4.2.1.52), no gene assigned.
Subsystem: L-lysine biosynthesis I

- 15 NADPH + Acetyl-CoA + 22 H+ + 8 Malonyl-CoA → 7 H2O + 15 NADP + 9 CoA + 8 CO2 + octadecenoate in the cytosol. b-ketoacyl synthetase (n-C18:1), no gene assigned.
Subsystem: Fatty acid synthesis

- NAD + CoA + 3MOP → NADH + CO2 + 2-Methylbutyryl-CoA in the cytosol. (S)-3-methyl-2-oxopentanoate:NAD+ 2-oxidoreductase (CoA-methylbutanoylating) (EC 1.2.1.-, 1.2.1.25), no gene assigned.
Subsystem: L-isoleucine degradation I

- UDP-N-acetylglucosamine + Undecaprenylphosphate → UMP + Undecaprenyl diphospho N-acetyl-glucosamine in the cytosol. UDP-N-acetyl-D-glucosamine:undecaprenyl-phosphate N-acetyl-D-glucosamine phosphotransferase (EC 2.7.8.33), no gene assigned.
Subsystem: enterobacterial common antigen biosynthesis